L_lactis_3A (DriesClose/Validation-PaRMMoSaHN): hydrogen sulfide biosynthesis II (mammalian)
Organism: an organism or community that the file does not name
8 reactions and 5 genes.

reaction | equation | compartment | EC | gene rule | PMID
rxn00949_c0: L-homocysteine hydrogen-sulfide-lyase (deaminating; 2-oxobutanoate-forming) | H2O + Homocysteine -> H+ + NH3 + 2-Oxobutyrate + H2S | cytosol | 4.4.1.2 | EABAIN_00305 or EABAIN_04230 or EABAIN_10765 | -
rxn05909_c0: L-serine hydro-lyase (adding hydrogen sulfide, L-cysteine-forming) | H+ + L-Serine + H2S <-> H2O + L-Cysteine | cytosol | 4.2.1.22, 4.2.1.21 | EABAIN_02550 or EABAIN_04235 | -
rxn00566_c0: L-Cysteine hydrogen-sulfide-lyase (deaminating; pyruvate-forming) | H2O + L-Cysteine -> H+ + Pyruvate + NH3 + H2S | cytosol | 4.4.1.1, 4.2.1.15 | EABAIN_00305 or EABAIN_04230 or EABAIN_10765 | -
rxn14246_c0: L-homocysteine hydrogen-sulfide-lyase | Homocysteine <-> H+ + H2S + 2-Aminobut-2-enoate | cytosol | 4.4.1.2 | EABAIN_00305 or EABAIN_04230 or EABAIN_10765 | -
rxn14167_c0: 2-Aminobut-2-enoate aminohydrolase (spontaneous) | H2O + 2-Aminobut-2-enoate -> NH3 + 2-Oxobutyrate | cytosol | 4.4.1.1, 4.2.1.15 | EABAIN_00305 or EABAIN_04230 or EABAIN_10765 | -
rxn00953_c0: L-Serine hydro-lyase (adding homocysteine) | L-Serine + Homocysteine <-> H2O + Cystathionine | cytosol | 4.2.1.22, 4.2.1.21 | EABAIN_02550 or EABAIN_04235 | -
rxn03380_c0: L-Serine hydro-lyase (adding homocysteine) | L-Serine + Selenohomocysteine <-> H2O + Selenocystathionine | cytosol | 4.2.1.22, 4.2.1.21 | EABAIN_02550 or EABAIN_04235 | -
rxn15167_c0: L-serine hydro-lyase (adding homocysteine; L-cystathionine-forming) | L-Serine + Homocysteine <-> H2O + (2R)-2-azaniumyl-4-{[(2R)-2-azaniumyl-2-carboxylatoethyl]sulfanyl}butanoate | cytosol | 4.2.1.22, 4.2.1.21 | EABAIN_02550 or EABAIN_04235 | -

Genes: EABAIN_00305, EABAIN_04230, EABAIN_10765, EABAIN_02550, EABAIN_04235